Sulfur metabolism in Bacillus thuringiensis serovar kurstaki str T03a001
Subsystem of AGORA2 Bacillus thuringiensis serovar kurstaki str T03a001, a genome-scale metabolic model of Bacillus thuringiensis serovar kurstaki str T03a001, version 2.01. It holds 6 reactions and 9 genes.

- Menaquinol 8 + Phosphoadenosine phosphosulfate -> 2 H+ + Menaquinone 8 + adenosine 3,5-bismonophosphate(4-) + Sulfite in the cytosol. Adenosine phosphosulfate reductase (Menaquinol) (EC 1.8.4.8), encoded by 527023.3.3574_12.peg.
- 3 Oxidized ferredoxin + 3 H2O + Hydrogen sulfide <-> 3 Reduced ferredoxin + 2 H+ + Sulfite in the cytosol. Sulfite reductase (ferredoxin) (EC 1.8.7.1), encoded by BTHUR0006_RS06975. MetaNetX MNXR84814.
- 5 H+ + 3 NADPH + Sulfite -> 3 H2O + Hydrogen sulfide + 3 NADP+ in the cytosol. sulfite reductase (NADPH2) (EC 1.8.1.2), encoded by 527023.3.1136_15.peg.
- Reduced FMN + O2 + Taurine -> Aminoacetaldehyde + FMN + H2O + H+ + Sulfite in the cytosol. FMN-dependent monooxygenase taurine, encoded by BTHUR0006_RS13565. MetaNetX MNXR82821.
- H2O + Phosphoadenosine phosphosulfate + Reduced thioredoxin -> AMP + 2 H+ + phosphate + Sulfite + Oxidized thioredoxin in the cytosol. AMP,sulfite:thioredoxin-disulfide oxidoreductase(adenosine-5-phosphosulfate-forming) (EC 1.8.4.10), encoded by BTHUR0006_RS06960 and BTHUR0006_RS06960. MetaNetX MNXR81713.
- H+ + NADPH + Oxidized thioredoxin <-> NADP+ + Reduced thioredoxin in the cytosol. Thioredoxin reductase (EC 1.8.1.9), encoded by BTHUR0006_RS01585 or BTHUR0006_RS24795 or BTHUR0006_RS23315 or BTHUR0006_RS07325. MetaNetX MNXR84310.